A KEGG organism pathway
Organism: Marinobacter sp. CA1 (Prokaryotes > Bacteria > other Gammaproteobacteria > Marinobacter)
Genes are placed on KEGG's reference pathway by orthology. The organism may not use every step.
Only part of this genome's gene assignments is listed here.

Reactions:
- 3-Cyano-L-alanine => gamma-Glutamyl-beta-cyanoalanine. 3-Cyano-L-alanine + L-Glutamate <=> gamma-Glutamyl-beta-cyanoalanine + H2O (R03970, EC 2.3.2.2). Catalysed by gamma-glutamyltranspeptidase / glutathione hydrolase: ggt (J2887_12425).
- 3-Aminopropiononitrile => gamma-Glutamyl-beta-aminopropiononitrile. 3-Aminopropiononitrile + L-Glutamate <=> gamma-Glutamyl-beta-aminopropiononitrile + H2O (R03971, EC 2.3.2.2). Catalysed by gamma-glutamyltranspeptidase / glutathione hydrolase: ggt.
- Glycine <=> L-Serine. 5,10-Methylenetetrahydrofolate + Glycine + H2O <=> Tetrahydrofolate + L-Serine (R00945, EC 2.1.2.1). Catalysed by glycine hydroxymethyltransferase: J2887_00985.

Name of this pathway: Cyanoamino acid metabolism - Marinobacter sp. CA1
KEGG pathway maca00460
Class: Metabolism > Metabolism of other amino acids
